One subsystem of RaH1_transposed_filled_constrained (YahyaFarooqi/AntiGEM), a genome-scale metabolic model of Bacillus subtilis subsp. subtilis str. 168: 17 reactions and 10 genes.
The model file names no subsystems; reactions are grouped by the subsystem or pathway that their identifiers have in BiGG, VMH, KEGG or MetaCyc, so a group may be only a fragment of its pathway.

1. Acetyl-CoA C-acyltransferase (butanoyl-CoA) (r), EC 2.3.1.9, 2.3.1.16
   Acetyl-CoA + Butanoyl-CoA <=> 3-Oxohexanoyl-CoA + Coenzyme A  (cytosol)
   Genes: fadA [BSU32830]

2. 3-hydroxyacyl-CoA dehydrogenase (3-oxohexanoyl-CoA), EC 1.1.1.35, 1.1.1.211
   3-Oxohexanoyl-CoA + H+ + Nicotinamide adenine dinucleotide - reduced <=> (S)-3-Hydroxyhexanoyl-CoA + Nicotinamide adenine dinucleotide  (cytosol)
   Genes: fadN [BSU32840]

3. 3-hydroxyacyl-CoA dehydratase (3-hydroxyhexanoyl-CoA), EC 4.2.1.17, 4.2.1.74
   (S)-3-Hydroxyhexanoyl-CoA <=> H2O + Trans-Hex-2-enoyl-CoA  (cytosol)
   Genes: fadB [BSU28540] or ldeF [BSU18220]

4. Acetyl-CoA C-acyltransferase (hexanoyl-CoA) (r), EC 2.3.1.9
   Acetyl-CoA + Hexanoyl-CoA (n-C6:0CoA) <=> 3-Oxooctanoyl-CoA + Coenzyme A  (cytosol)
   Genes: fadA [BSU32830]

5. 3-hydroxyacyl-CoA dehydrogenase (3-oxooctanoyl-CoA), EC 1.1.1.35, 1.1.1.211
   3-Oxooctanoyl-CoA + H+ + Nicotinamide adenine dinucleotide - reduced <=> (S)-3-Hydroxyoctanoyl-CoA + Nicotinamide adenine dinucleotide  (cytosol)
   Genes: fadN [BSU32840]

6. 3-hydroxyacyl-CoA dehydratase (3-hydroxyoctanoyl-CoA), EC 4.2.1.17, 4.2.1.74
   (S)-3-Hydroxyoctanoyl-CoA <=> H2O + Trans-Oct-2-enoyl-CoA  (cytosol)
   Genes: ldeF [BSU18220] or fadB [BSU28540]

7. Acetyl-CoA C-acyltransferase (octanoyl-CoA) (r), EC 2.3.1.9, 2.3.1.16
   Acetyl-CoA + Octanoyl-CoA (n-C8:0CoA) <=> 3-Oxodecanoyl-CoA + Coenzyme A  (cytosol)
   Genes: fadA [BSU32830]

8. 3-hydroxyacyl-CoA dehydrogenase (3-oxodecanoyl-CoA), EC 1.1.1.35, 1.1.1.211
   3-Oxodecanoyl-CoA + H+ + Nicotinamide adenine dinucleotide - reduced <=> (S)-3-Hydroxydecanoyl-CoA + Nicotinamide adenine dinucleotide  (cytosol)
   Genes: fadN [BSU32840]

9. 3-hydroxyacyl-CoA dehydratase (3-hydroxydecanoyl-CoA), EC 4.2.1.17, 4.2.1.74
   (S)-3-Hydroxydecanoyl-CoA <=> Trans-Dec-2-enoyl-CoA + H2O  (cytosol)
   Genes: ldeF [BSU18220] or fadB [BSU28540]

10. Acetyl-CoA C-acyltransferase (tetradecanoyl-CoA) (r), EC 2.3.1.9, 2.3.1.16, 2.3.1.155
   Acetyl-CoA + Tetradecanoyl-CoA (n-C14:0CoA) <=> 3-Oxohexadecanoyl-CoA + Coenzyme A  (cytosol)
   Genes: fadA [BSU32830]

11. 3-hydroxyacyl-CoA dehydrogenase (3-oxohexadecanoyl-CoA), EC 1.1.1.35, 1.1.1.211
   3-Oxohexadecanoyl-CoA + H+ + Nicotinamide adenine dinucleotide - reduced <=> (S)-3-Hydroxyhexadecanoyl-CoA + Nicotinamide adenine dinucleotide  (cytosol)
   Genes: fadN [BSU32840]

12. 3-hydroxyacyl-CoA dehydratase (3-hydroxyhexadecanoyl-CoA), EC 4.2.1.17, 4.2.1.74
   (S)-3-Hydroxyhexadecanoyl-CoA <=> H2O + Trans-Hexadec-2-enoyl-CoA  (cytosol)
   Genes: ldeF [BSU18220] or fadB [BSU28540]

13. Acetyl-CoA C-acetyltransferase, EC 2.3.1.9
   2 Acetyl-CoA <=> Acetoacetyl-CoA + Coenzyme A  (cytosol)
   Genes: mmgA [BSU24170]

14. Acetyl-CoA carboxylase, EC 6.4.1.2
   Acetyl-CoA + ATP + Bicarbonate => ADP + H+ + Malonyl CoA + Phosphate  (cytosol)
   Genes: accA [BSU29200] and accD [BSU29210] and accB [BSU24350] and accC [BSU24340] and birA [BSU22440]

15. 3-hydroxyacyl-CoA dehydrogenase (3-oxododecanoyl-CoA), EC 1.1.1.35, 1.1.1.211
   3-Oxododecanoyl-CoA + H+ + Nicotinamide adenine dinucleotide - reduced <=> (S)-3-Hydroxydodecanoyl-CoA + Nicotinamide adenine dinucleotide  (cytosol)
   Genes: fadN [BSU32840]

16. 3-hydroxyacyl-CoA dehydrogenase (3-oxotetradecanoyl-CoA), EC 1.1.1.35, 1.1.1.211
   3-Oxotetradecanoyl-CoA + H+ + Nicotinamide adenine dinucleotide - reduced <=> (S)-3-Hydroxytetradecanoyl-CoA + Nicotinamide adenine dinucleotide  (cytosol)
   Genes: fadN [BSU32840]

17. 3-hydroxyacyl-CoA dehydratase (3-hydroxytetradecanoyl-CoA), EC 4.2.1.17, 4.2.1.74
   (S)-3-Hydroxytetradecanoyl-CoA <=> H2O + Trans-Tetradec-2-enoyl-CoA  (cytosol)
   Genes: ldeF [BSU18220] or fadB [BSU28540]

Genes: fadA, mmgA, accA, accD, accB, accC, birA, fadN, fadB, ldeF

Subsystem: Membrane Lipid Metabolism